Glycolysis / Gluconeogenesis in Desulfovibrio magneticus (strain ATCC 700980 / DSM 13731 / RS-1)
Subsystem of Path2Models BMID000000141608, a genome-scale metabolic model of Desulfovibrio magneticus (strain ATCC 700980 / DSM 13731 / RS-1). It holds 43 reactions and 83 genes.
The model assigns no subsystems; reactions are grouped by the KEGG pathway of their KEGG reaction, so a group may be only a fragment of its pathway. Arrows are two-way because the pipeline did not curate directions.

reaction | equation | compartment | EC | gene rule | PMID
D-fructose-1,6-bisphosphate D-glyceraldehyde-3-phosphate-lyase (glycerone-phosphate-forming) | D-fructofuranose 1,6-bisphosphate(4-) ⇌ D-glyceraldehyde 3-phosphate + glycerone phosphate | intracellular | 4.1.2.13 | DMR_05370 or DMR_06140 or DMR_19010 or DMR_42330 or MetaCyc_GHJL_543_MONOMER or MetaCyc_GHJL_620_MONOMER or MetaCyc_GHJL_1922_MONOMER or MetaCyc_GHJL_4288_MONOMER | -
D-glyceraldehyde-3-phosphate:NAD+ oxidoreductase (phosphorylating) | H(+) + NADH(2-) + 3-phosphonato-D-glyceroyl phosphate(4-) ⇌ D-glyceraldehyde 3-phosphate + NAD(+) + phosphate | intracellular | 1.2.1.12, 1.2.1.13, 1.2.1.59 | DMR_19210 or DMR_28790 or MetaCyc_GHJL_1943_MONOMER or MetaCyc_GHJL_2909_MONOMER | -
D-glyceraldehyde-3-phosphate aldose-ketose-isomerase | glycerone phosphate ⇌ D-glyceraldehyde 3-phosphate | intracellular | 5.3.1.1 | DMR_18320 or MetaCyc_GHJL_1851_MONOMER | -
D-glyceraldehyde-3-phosphate:ferredoxin oxidoreductase | 2 H(+) + 3-phospho-D-glycerate + 2 reduced ferredoxin ⇌ 2 oxidized ferredoxin + H2O + D-glyceraldehyde 3-phosphate | intracellular | 1.2.7.5, 1.2.7.6 | DMR_02370 or DMR_22700 or DMR_22830 or DMR_29360 or DMR_35460 | -
D-glyceraldehyde-3-phosphate:NADP+ oxidoreductase (phosphorylating) | H(+) + 3-phosphonato-D-glyceroyl phosphate(4-) + NADPH ⇌ NADP(+) + D-glyceraldehyde 3-phosphate + phosphate | intracellular | 1.2.1.13, 1.2.1.59 | DMR_19210 or DMR_28790 or MetaCyc_GHJL_1943_MONOMER or MetaCyc_GHJL_2909_MONOMER | -
D-glyceraldehyde 3-phosphate:NADP+ oxidoreductase | H2O + NADP(+) + D-glyceraldehyde 3-phosphate ⇌ 2 H(+) + 3-phospho-D-glycerate + NADPH | intracellular | 1.2.1.9 | DMR_02370 or DMR_22700 or DMR_22830 or DMR_29360 or DMR_35460 or MetaCyc_GHJL_1943_MONOMER or MetaCyc_GHJL_2909_MONOMER | -
2-Phospho-D-glycerate 2,3-phosphomutase | 3-phospho-D-glycerate ⇌ 2-phospho-D-glycerate | intracellular | 5.4.2.1, 5.4.2.4 | DMR_25420 or DMR_28980 or DMR_31320 or DMR_34930 or DMR_44600 or MetaCyc_GHJL_2570_MONOMER or MetaCyc_GHJL_2928_MONOMER or MetaCyc_GHJL_3174_MONOMER or MetaCyc_GHJL_3438_MONOMER or MetaCyc_GHJL_3539_MONOMER or MetaCyc_GHJL_4515_MONOMER | -
2-phospho-D-glycerate hydro-lyase (phosphoenolpyruvate-forming) | H2O + phosphoenolpyruvate ⇌ 2-phospho-D-glycerate | intracellular | 4.2.1.11 | DMR_11660 or MetaCyc_GHJL_1177_MONOMER | -
ATP:3-phospho-D-glycerate 1-phosphotransferase | 3-phosphonato-D-glyceroyl phosphate(4-) + ADP ⇌ 3-phospho-D-glycerate + ATP | intracellular | 2.7.2.3 | DMR_18310 or MetaCyc_GHJL_1850_MONOMER | -
Ethanol:NADP+ oxidoreductase | H(+) + NADPH + acetaldehyde ⇌ ethanol + NADP(+) | intracellular | 1.1.1.1, 1.1.1.184, 1.1.1.191, 1.1.1.2, 1.1.1.21, 1.1.1.215, 1.1.1.263, 1.1.1.265, 1.1.1.283, 1.1.1.71, 1.1.1.72, 1.1.1.79, 1.1.1.91 | DMR_01890 or DMR_16700 | -
ethanol:NAD+ oxidoreductase | H(+) + NADH(2-) + acetaldehyde ⇌ ethanol + NAD(+) | intracellular | 1.1.1.1, 1.1.1.6, 1.1.1.71, 1.1.1.78 | DMR_01890 or DMR_16700 | -
ethanol:cytochrome c oxidoreductase | 2 H(+) + 2 ferrocytochrome c + acetaldehyde ⇌ 2 ferricytochrome c + ethanol | intracellular | 1.1.2.8 | DMR_01890 or DMR_16700 | -
ethanol:cytochrome c oxidoreductase | 2 H(+) + 2 a reduced cytochrome cL + acetaldehyde ⇌ ethanol + 2 Cytochrome cL | intracellular | 1.1.2.7 | DMR_01890 or DMR_16700 | -
enzyme N6-(dihydrolipoyl)lysine:NAD+ oxidoreductase | H(+) + NADH(2-) + Enzyme N6-(lipoyl)lysine ⇌ dihydrolipoylprotein + NAD(+) | intracellular | 1.8.1.4 | DMR_31800 or DMR_07360 or DMR_07370 or DMR_07380 or DMR_07390 or DMR_18760 or DMR_18770 or DMR_18780 or DMR_p1_00300 or DMR_p1_00310 | -
acetyl-CoA:enzyme N6-(dihydrolipoyl)lysine S-acetyltransferase | dihydrolipoylprotein + acetyl-CoA(4-) ⇌ CoA + [Dihydrolipoyllysine-residue acetyltransferase] S-acetyldihydrolipoyllysine | intracellular | 2.3.1.12 | DMR_31800 or DMR_p1_00300 or DMR_p1_00310 | -
R03270 | H(+) + [Dihydrolipoyllysine-residue acetyltransferase] S-acetyldihydrolipoyllysine + Thiamine diphosphate ⇌ 2-Hydroxyethyl-ThPP + Enzyme N6-(lipoyl)lysine | intracellular | 1.2.4.1 | DMR_p1_00300 or DMR_p1_00310 or DMR_31800 | -
pyruvate:thiamin diphosphate acetaldehydetransferase (decarboxylating) | H(+) + H(+) + pyruvate + Thiamine diphosphate ⇌ CO(2) + 2-Hydroxyethyl-ThPP | intracellular | 1.2.4.1, 2.2.1.6, 4.1.1.1 | DMR_p1_00300 or DMR_p1_00310 or DMR_21830 or DMR_21840 or DMR_34170 or DMR_34180 or DMR_31800 or MetaCyc_GHJL_2655_MONOMER | -
ATP:oxaloacetate carboxy-lyase (transphosphorylating;phosphoenolpyruvate-forming) | CO(2) + ADP + phosphoenolpyruvate ⇌ ATP + oxaloacetate | intracellular | 4.1.1.49 | DMR_26700 | -
GTP:oxaloacetate carboxy-lyase (adding GTP;phosphoenolpyruvate-forming) | H(+) + oxaloacetate + GTP ⇌ CO(2) + GDP(2-) + phosphoenolpyruvate | intracellular | 4.1.1.32 | DMR_26700 | -
pyruvate:ferredoxin 2-oxidoreductase (CoA-acetylating) | H(+) + CO(2) + reduced ferredoxin + acetyl-CoA(4-) ⇌ CoA + oxidized ferredoxin + pyruvate | intracellular | 1.2.7.-, 1.2.7.1 | DMR_14270 or DMR_31800 or DMR_p1_00300 or DMR_p1_00310 or DMR_20070 | -
ATP:pyruvate 2-O-phosphotransferase | pyruvate + ATP ⇌ H(+) + ADP + phosphoenolpyruvate | intracellular | 2.7.1.40 | DMR_05180 or DMR_17070 or DMR_28090 or DMR_35020 or DMR_37260 or DMR_38720 or DMR_42440 or MetaCyc_GHJL_524_MONOMER | -
ITP:oxaloacetate carboxy-lyase (adding ITP; phosphoenolpyruvate-forming) | H(+) + CO(2) + phosphoenolpyruvate + IDP ⇌ ITP(3-) + oxaloacetate | intracellular | 4.1.1.32, 4.1.1.49 | DMR_26700 | -
(S)-Lactate:NAD+ oxidoreductase | H(+) + NADH(2-) + pyruvate ⇌ (S)-lactate + NAD(+) | intracellular | 1.1.1.27 | - | -
Acetaldehyde:NAD+ oxidoreductase | H2O + acetaldehyde + NAD(+) ⇌ 2 H(+) + NADH(2-) + acetate | intracellular | 1.17.1.4, 1.2.1.18, 1.2.1.19, 1.2.1.21, 1.2.1.22, 1.2.1.24, 1.2.1.28, 1.2.1.3, 1.2.1.31, 1.2.1.32, 1.2.1.36, 1.2.1.39, 1.2.1.41, 1.2.1.46, 1.2.1.47, 1.2.1.48, 1.2.1.5, 1.2.1.69, 1.2.1.8, 1.5.1.12 | MetaCyc_GHJL_3994_MONOMER | -
Acetate:CoA ligase (AMP-forming) | diphosphate(3-) + AMP + acetyl-CoA(4-) ⇌ CoA + acetate + ATP | intracellular | 6.2.1.1 | DMR_06660 or DMR_17770 or DMR_19670 or MetaCyc_GHJL_673_MONOMER or MetaCyc_GHJL_1795_MONOMER or MetaCyc_GHJL_1989_MONOMER | -
Acetate:CoA ligase (ADP-forming) | CoA + acetate + ATP ⇌ acetyl-CoA(4-) + ADP + phosphate | intracellular | 6.2.1.13 | DMR_06660 or DMR_17770 or DMR_19670 or MetaCyc_GHJL_673_MONOMER | -
Acetaldehyde:NADP+ oxidoreductase | H2O + NADP(+) + acetaldehyde ⇌ 2 H(+) + acetate + NADPH | intracellular | 1.2.1.3, 1.2.1.4, 1.2.1.5 | - | -
ATP:D-fructose-6-phosphate 1-phosphotransferase | H(+) + D-fructofuranose 1,6-bisphosphate(4-) + ADP ⇌ ATP + beta-D-fructofuranose 6-phosphate(2-) | intracellular | 2.7.1.11 | DMR_35530 or DMR_38050 or DMR_21070 or DMR_21630 or MetaCyc_GHJL_3599_MONOMER | -
D-Fructose-1,6-bisphosphate 1-phosphohydrolase | H2O + D-fructofuranose 1,6-bisphosphate(4-) ⇌ beta-D-fructofuranose 6-phosphate(2-) + phosphate | intracellular | 3.1.3.11 | DMR_21070 or DMR_21630 or DMR_35530 or DMR_38050 or MetaCyc_GHJL_2130_MONOMER or MetaCyc_GHJL_2186_MONOMER | -
alpha-D-Glucose 6-phosphate ketol-isomerase | beta-D-fructofuranose 6-phosphate(2-) ⇌ alpha-D-glucose 6-phosphate(2-) | intracellular | 5.3.1.9 | DMR_22840 or MetaCyc_GHJL_2310_MONOMER | -
alpha-D-Glucose 1-phosphate 1,6-phosphomutase | alpha-D-glucose 6-phosphate(2-) ⇌ alpha-D-glucose 1-phosphate(2-) | intracellular | 5.4.2.10, 5.4.2.2, 5.4.2.5, 5.4.2.6, 5.4.2.8 | DMR_25390 or DMR_27100 or MetaCyc_GHJL_2567_MONOMER | -
alpha-D-Glucose 6-phosphate ketol-isomerase | alpha-D-glucose 6-phosphate(2-) ⇌ beta-D-glucose 6-phosphate(2-) | intracellular | 5.1.3.15, 5.3.1.9 | DMR_22840 | -
D-glucose-6-phosphate aldose-ketose-isomerase | beta-D-fructofuranose 6-phosphate(2-) ⇌ beta-D-glucose 6-phosphate(2-) | intracellular | 5.3.1.9 | DMR_22840 or MetaCyc_GHJL_2310_MONOMER | -
ATP:beta-D-glucose 6-phosphotransferase | H(+) + beta-D-glucose 6-phosphate(2-) + ADP ⇌ beta-D-glucose + ATP | intracellular | 2.7.1.1, 2.7.1.2 | DMR_11000 or MetaCyc_GHJL_1111_MONOMER | -
Polyphosphate:D-glucose 6-phosphotransferase | beta-D-glucose + an oligophosphate ⇌ an oligophosphate + beta-D-glucose 6-phosphate(2-) | intracellular | 2.7.1.63 | DMR_11000 | -
Polyphosphate:D-glucose 6-phosphotransferase | an oligophosphate + alpha-D-glucose ⇌ an oligophosphate + alpha-D-glucose 6-phosphate(2-) | intracellular | 2.7.1.63 | DMR_11000 | -
ATP:alpha-D-glucose 6-phosphotransferase | H(+) + alpha-D-glucose 6-phosphate(2-) + ADP ⇌ ATP + alpha-D-glucose | intracellular | 2.7.1.1, 2.7.1.2 | DMR_11000 | -
alpha-D-Glucose 6-phosphate phosphohydrolase | H2O + alpha-D-glucose 6-phosphate(2-) ⇌ phosphate + alpha-D-glucose | intracellular | 3.1.3.9 | DMR_11000 | -
ADP:D-glucose 6-phosphotransferase | H(+) + AMP + alpha-D-glucose 6-phosphate(2-) ⇌ ADP + alpha-D-glucose | intracellular | 2.7.1.147 | DMR_11000 | -
D-glucose 1-epimerase | beta-D-glucose ⇌ alpha-D-glucose | intracellular | 5.1.3.3 | - | -
ADP:D-glucose 6-phosphotransferase | H(+) + AMP + beta-D-glucose 6-phosphate(2-) ⇌ beta-D-glucose + ADP | intracellular | 2.7.1.147 | DMR_11000 | -
ADP:D-fructose-6-phosphate 1-phosphotransferase | H(+) + AMP + D-fructofuranose 1,6-bisphosphate(4-) ⇌ ADP + beta-D-fructofuranose 6-phosphate(2-) | intracellular | 2.7.1.146 | DMR_21070 or DMR_21630 or DMR_35530 or DMR_38050 | -
3-phospho-D-glycerate 1,2-phosphomutase | H(+) + 2,3-bisphosphonato-D-glycerate(5-) ⇌ 3-phosphonato-D-glyceroyl phosphate(4-) | intracellular | 5.4.2.1, 5.4.2.4 | MetaCyc_GHJL_2570_MONOMER | -